output_orthofinder_from_HS (PaulineGHG/aucomana): 2-methylcitrate cycle II
Organism: an organism or community that the file does not name
4 reactions and 4 genes.

1. aconitate hydratase 2
   (2R,3S)-2-methylisocitrate ⇌ cis-2-methylaconitate + H2O  (cytosol)
   Genes: EC042_0117

2. methylisocitrate lyase
   (2R,3S)-2-methylisocitrate ⇌ succinate + pyruvate  (cytosol)
   Genes: EC042_0367

3. propionate--CoA ligase
   CoA + propanoate + ATP → propanoyl-CoA + diphosphate + AMP  (cytosol)
   Genes: EC042_0371

4. 2-methylcitrate synthase
   propanoyl-CoA + H2O + oxaloacetate ⇌ (2S,3S)-2-methylcitrate + CoA + H+  (cytosol)
   Genes: EC042_0369

Genes: EC042_0369, EC042_0117, EC042_0367, EC042_0371